GCA_029023865.1 (dienerlab/2026_strain_course): lipoate salvage II
Organism: an organism or community that the file does not name
3 reactions and 1 gene.

- ATP + Lipoate → PPi + Lipoyl-AMP in the cytosol. ATP:lipoate adenylyltransferase (EC 6.3.1.20), encoded by CP118969_1_63. KEGG R07770; MetaNetX MNXR101081.
- Lipoyl-AMP + Apoprotein → 2 H+ + AMP + Protein N6-(lipoyl)lysine in the cytosol. rxn07585 (EC 6.3.1.20), encoded by CP118969_1_63. KEGG R07771; MetaNetX MNXR111358.
- ATP + (R)-Lipoic acid → PPi + Lipoyl-AMP in the cytosol. ATP:lipoate adenylyltransferase (EC 6.3.1.20), encoded by CP118969_1_63.